One subsystem of filtered-Reactions.tbl (DriesClose/Validation-PaRMMoSaHN), a genome-scale metabolic model of an organism or community that the file does not name: 10 reactions and 2 genes.

reaction | equation | compartment | EC | gene rule | PMID
10-Formyltetrahydrofolate:L-glutamate ligase (ADP-forming) | ATP + L-Glutamate + 10-Formyltetrahydrofolate → Phosphate + H+ + ADP + 10-Formyl-THF-L-glutamate | cytosol | 6.3.2.12 | MAHDIM_06590 | -
2-amino-4-hydroxy-6-hydroxymethyl-7,8-dihydropteridine:4-aminobenzoate 2-amino-4-hydroxydihydropteridine-6-methenyltransferase | ABEE + 6-hydroxymethyl dihydropterin → H2O + Dihydropteroate | cytosol | 2.5.1.15 | - | -
7,8-dihydropteroate:L-glutamate ligase (ADP-forming) | ATP + L-Glutamate + Dihydropteroate → Phosphate + H+ + ADP + Dihydrofolate | cytosol | 6.3.2.12 | MAHDIM_06590 | -
5,6,7,8-Tetrahydrofolate:NAD+ oxidoreductase | NAD + Tetrahydrofolate ⇌ H+ + NADH + Dihydrofolate | cytosol | 1.5.1.3, 1.5.1.4 | MAHDIM_06550 | -
5,6,7,8-Tetrahydrofolate:NADP+ oxidoreductase | NADP + Tetrahydrofolate ⇌ H+ + NADPH + Dihydrofolate | cytosol | 1.5.1.3, 1.5.1.4 | MAHDIM_06550 | -
Dihydrofolate:NAD+ oxidoreductase | NAD + Dihydrofolate ⇌ H+ + NADH + Folate | cytosol | 1.5.1.3, 1.5.1.4 | MAHDIM_06550 | -
Dihydrofolate:NADP+ oxidoreductase | H+ + NADPH + Folate → NADP + Dihydrofolate | cytosol | 1.5.1.3, 1.5.1.4 | MAHDIM_06550 | -
5,6,7,8-tetrahydrofolate:NADP+ oxidoreductase | 2 H+ + 2 NADPH + Folate → 2 NADP + Tetrahydrofolate | cytosol | 1.5.1.3, 1.5.1.4 | MAHDIM_06550 | -
5,6,7,8-Tetrahydrofolate:NAD+ oxidoreductase | 2 H+ + 2 NADH + Folate → 2 NAD + Tetrahydrofolate | cytosol | 1.5.1.3, 1.5.1.4 | MAHDIM_06550 | -
2-amino-4-hydroxy-6-hydroxymethyl-7,8-dihydropteridine-diphosphate:4-aminobenzoate 2-amino-4-hydroxydihydropteridine-6-methenyltransferase | ABEE + 2-Amino-4-hydroxy-6-hydroxymethyl-7-8-dihydropteridinediphosphate → PPi + H+ + Dihydropteroate | cytosol | 2.5.1.15 | - | -

Genes: MAHDIM_06550, MAHDIM_06590

Subsystem: tetrahydrofolate biosynthesis